One subsystem of Nitrosomonas_europaea_ATCC_19718_SEED_model (chaplenf/microBiome-v2.1), a genome-scale metabolic model of Nitrosomonas europaea ATCC 19718: 6 reactions and 8 genes.
The model file names no subsystems; reactions are grouped by the subsystem or pathway that their identifiers have in BiGG, VMH, KEGG or MetaCyc, so a group may be only a fragment of its pathway.

1. Isocitrate:NADP+ oxidoreductase (decarboxylating), EC 1.1.1.42
   NADP + Isocitrate <-> NADPH + CO2 + 2-Oxoglutarate  (cytosol)
   Genes: peg.1661

2. Glutathione:hydrogen-peroxide oxidoreductase, EC 1.11.1.9
   H2O2 + 2 GSH -> 2 H2O + Oxidized glutathione  (cytosol)
   Genes: peg.1160

3. L-Glutamate:L-cysteine gamma-ligase (ADP-forming), EC 6.3.2.2
   ATP + L-Glutamate + L-Cysteine -> ADP + Phosphate + H+ + gamma-Glutamylcysteine  (cytosol)
   Genes: peg.1242

4. gamma-L-Glutamyl-L-cysteine:glycine ligase (ADP-forming), EC 6.3.2.3
   ATP + Glycine + gamma-Glutamylcysteine -> ADP + Phosphate + GSH + H+  (cytosol)
   Genes: peg.1243

5. glutathione hydralase (periplasmic), EC 2.3.2.2
   H2O + GSH <-> L-Glutamate + Cys-Gly  (cytosol)
   Genes: peg.1279

6. membrane alanyl aminopeptidase, EC 3.4.11.2
   H2O + Cys-Gly <-> Glycine + L-Cysteine  (cytosol)
   Genes: peg.263 or peg.427 or peg.609

Genes: peg.1661, peg.1160, peg.1242, peg.263, peg.427, peg.609, peg.1243, peg.1279

Subsystem: Glutathione metabolism